De Novo Triacylglycerol Biosynthesis TG(a-25:0/10:0/18:0) (SMP0038742, PW039646)

Organism: Homo sapiens
Category: Metabolic

Summary:
A triglyceride (TG, triacylglycerol, TAG, or triacylglyceride) is an ester derived from glycerol and three fatty acids. Triglycerides are the main constituents of body fat in humans and other animals, as well as vegetable fat. They are also present in the blood to enable the bidirectional transference of adipose fat and blood glucose from the liver, and are a major component of human skin oils. (Wikipedia) De novo biosynthesis of triglycerides is also known as the phosphatidic acid pathway, and it is mainly associated with the liver and adipose tissue. All membrane-localized enzymes are coloured dark green in the image. First, dihydroxyacetone phosphate (or glycerone phosphate) from glycolysis is used by the cytosolic enzyme glycerol-3-phosphate dehydrogenase [NAD(+)] to synthesize sn-glycerol 3-phosphate. Second, the mitochondrial outer membrane enzyme glycerol-3-phosphate acyltransferase esterifies an acyl-group to the sn-1 position of sn-glycerol 3-phosphate to form 1-acyl-sn-glycerol 3-phosphate (lysophosphatidic acid or LPA). The next three steps are localized to the endoplasmic reticulum membrane. The enzyme 1-acyl-sn-glycerol-3-phosphate acyltransferase converts LPA into phosphatidic acid (1,2-diacyl-sn-glycerol 3-phosphate) by esterifying an acyl-group to the sn-2 position of the glycerol backbone. Next, magnesium-dependent phosphatidate phosphatase catalyzes the conversion of phosphatidic acid into diacylglycerol. Last, the enzyme diacylglycerol O-acyltransferase synthesizes triacylglycerol from diacylglycerol and a fatty acyl-CoA.

Steps:
1. NADH + Dihydroxyacetone phosphate + Hydrogen Ion => NAD + Glycerol 3-phosphate; catalysed by Glycerol-3-phosphate dehydrogenase [NAD(+)], cytoplasmic (GPD1)
2. Anteisopentacosanoyl-CoA + Glycerol 3-phosphate => Coenzyme A + LPA(a-25:0/0:0); catalysed by Glycerol-3-phosphate acyltransferase 1, mitochondrial (GPAM)
3. LPA(a-25:0/0:0) + Decanoyl-CoA => Coenzyme A + PA(a-25:0/10:0); catalysed by 1-acyl-sn-glycerol-3-phosphate acyltransferase alpha (AGPAT1)
4. Water + PA(a-25:0/10:0) => DG(a-25:0/10:0/0:0) + Phosphate; catalysed by Phosphatidate phosphatase LPIN1 (LPIN1)
5. Stearoyl-CoA + DG(a-25:0/10:0/0:0) => Coenzyme A + TG(a-25:0/10:0/18:0); catalysed by Diacylglycerol O-acyltransferase 1 (DGAT1)

Linked pathways:
Glycolysis via Dihydroxyacetone phosphate

Proteins:
Glycerol-3-phosphate acyltransferase 1, mitochondrial (GPAM, Q9HCL2); Glycerol-3-phosphate dehydrogenase [NAD(+)], cytoplasmic (GPD1, P21695); 1-acyl-sn-glycerol-3-phosphate acyltransferase alpha (AGPAT1, Q99943); Diacylglycerol O-acyltransferase 1 (DGAT1, O75907); Phosphatidate phosphatase LPIN1 (LPIN1, Q14693)

Metabolites:
Anteisopentacosanoyl-CoA; Coenzyme A; DG(a-25:0/10:0/0:0); Decanoyl-CoA; Dihydroxyacetone phosphate; Glycerol 3-phosphate; Hydrogen Ion; LPA(a-25:0/0:0); NAD; NADH; PA(a-25:0/10:0); Phosphate; Stearoyl-CoA; TG(a-25:0/10:0/18:0); Water

References:
PMID 18238778, PMID 21873652, PMID 16214399, PMID 8944226, PMID 24549054, PMID 7772607, PMID 14702039, PMID 17974005